AGORA 1.03 Bifidobacterium breve HPH0326: genome-scale metabolic model of Bifidobacterium breve HPH0326
AGORA reconstructs the metabolism of human gut microbes semi-automatically (Magnusdottir et al. 2017, PMID 27893703).

The model has 1069 reactions, 936 metabolites and 552 genes. Metabolites by compartment: cytosol 797, extracellular space 139.

Subsystems (reactions, genes):
- Exchange/demand reaction: 151, 106
- Transport, extracellular: 146, 89
- Glycerophospholipid metabolism: 117, 8
- Fatty acid synthesis: 75, 5
- Nucleotide interconversion: 53, 21
- Lipopolysaccharide biosynthesis: 30, 3
- Cell wall biosynthesis: 28, 15
- Folate metabolism: 26, 13
- Starch and sucrose metabolism: 26, 19
- Glycolysis/gluconeogenesis: 22, 20
- Valine, leucine, and isoleucine metabolism: 21, 11
- Methionine and cysteine metabolism: 19, 12
- Peptide metabolism: 18, 2
- NAD metabolism: 17, 13
- Citric acid cycle: 16, 7
- Ubiquinone and other terpenoid-quinone biosynthesis: 16, 3
- Pentose phosphate pathway: 16, 17
- Pyruvate metabolism: 14, 13
- Glycine, serine, alanine, and threonine metabolism: 14, 15
- Terpenoid backbone biosynthesis: 13, 7
- Aminosugar metabolism: 12, 15
- Purine synthesis: 12, 10
- Histidine metabolism: 12, 10
- Thiamine metabolism: 11, 7
- Pyrimidine synthesis: 11, 17
- Phenylalanine metabolism: 11, 11
- Arginine and proline metabolism: 10, 14
- Tryptophan metabolism: 9, 8
- Fructose and mannose metabolism: 9, 4
- Lysine metabolism: 8, 7
- Glyoxylate and dicarboxylate metabolism: 8, 5
- Plant polysaccharide degradation: 8, 4
- Vitamin B6 metabolism: 7, 6
- CoA synthesis: 7, 5
- Pyrimidine catabolism: 7, 2
- Alanine and aspartate metabolism: 6, 14
- Vitamin B2 metabolism: 6, 8
- Galactose metabolism: 6, 10
- Vitamin B12 metabolism: 5, 0
- Urea cycle: 5, 3
- Glutamate metabolism: 5, 6
- Purine catabolism: 4, 7
- Propanoate metabolism: 4, 7
- Nucleotide salvage pathway: 4, 3
- Bile acid metabolism: 4, 1
- Pentose and glucuronate interconversions: 3, 5
- Reactions with no subsystem: 3, 9
- Oxidative phosphorylation: 3, 2
- Tyrosine metabolism: 3, 2
- Inositol phosphate metabolism: 3, 1
- Unassigned: 3, 2
- beta-Alanine metabolism: 2, 1
- Fatty acid oxidation: 2, 0
- Glutathione metabolism: 2, 2
- Biotin metabolism: 2, 2
- Cholesterol metabolism: 2, 1
- Nucleotide sugar metabolism: 2, 3
- Methane metabolism: 1, 1
- Butanoate metabolism: 1, 1
- Benzoate degradation: 1, 1
- tRNA Charging: 1, 1
- Tetrahydrobiopterin metabolism: 1, 1
- Miscellaneous: 1, 1
- Lipoate metabolism: 1, 1
- ROS detoxification: 1, 1
- Others: 1, 1
- Sulfur metabolism: 1, 1

Biomass reaction biomass345: 0.0030965 10-Formyltetrahydrofolate + 0.0030965 2-Demethylmenaquinone 8 + 0.0030965 5-Methyltetrahydrofolate + 0.0030965 acyl carrier protein + 0.025011 Peptidoglycan polymer (n subunits) + 0.0030965 Adenosylcobalamin + 0.42793 L-alanine + 0.0030965 S-Adenosyl-L-methionine + 0.2467 L-argininium(1+) + 0.20083 L-asparagine + 0.20083 L-aspartate(1-) + 40.1102 ATP + 0.0030965 calcium(2+) + 0.0030965 Chloride + 0.010648 cardiolipin (tetraoctadecanoyl, n-C18:0) + 0.010648 cardiolipin (14-methyl-hexadecanoyl, anteiso-C17) + 0.010648 cardiolipin (15-methyl-hexadecanoyl, iso-C17) + 0.0030965 Coenzyme A + 0.0030965 Co2+ + 0.025011 core oligosaccharide lipid A + 0.084104 CTP + 0.0030965 Cu2+ + 0.076146 L-cysteine + 0.016021 dATP + 0.016021 dCTP + 0.016021 dGTP + DNA replication + 0.016021 dTTP + 0.0030965 Flavin adenine dinucleotide oxidized + 0.0030965 Fe2+ + 0.0030965 Fe3+ + 0.21909 L-glutamine + 0.21909 L-glutamate(1-) + 0.50987 Glycine + 0.0030965 Reduced glutathione + 0.13541 GTP + 35.5403 Water + 0.079264 L-histidine + 0.2418 L-isoleucine + 0.0030965 potassium + 0.37539 L-leucine + 0.28544 L-lysinium(1+) + 0.1278 L-methionine + 0.0030965 magnesium + 0.0030965 Mn2+ + 0.0030965 Menaquinone 8 + 0.0030965 Nicotinamide adenine dinucleotide + 0.0030965 Nicotinamide adenine dinucleotide phosphate + 0.010648 phosphatidylethanolamine (dioctadecanoyl, n-C18:0) + 0.010648 Phosphatidylethanolamine (14-methyl-hexadecanoyl, anteiso-C17) + 0.010648 Phosphatidylethanolamine (15-methyl-hexadecanoyl, iso-C17) + 0.010648 Phosphatidylglycerol (dioctadecanoyl, n-C18:0) + 0.010648 Phosphatidylglycerol (14-methyl-hexadecanoyl, anteiso-C17) + 0.010648 Phosphatidylglycerol (15-methyl-hexadecanoyl, iso-C17) + 0.15452 L-phenylalanine + 0.0030965 Protoheme + 0.18435 L-proline + Protein biosynthesis + 0.0030965 Putrescine + 0.0030965 Pyridoxal 5-phosphate + 0.0030965 Ubiquinone-8 + 0.0030965 Riboflavin + RNA transcription + 0.17946 L-serine + 0.0030965 Siroheme + 0.0030965 sulfate + 0.0030965 Spermidine + 0.0030965 5,6,7,8-Tetrahydrofolate + 0.0030965 Thiamine diphosphate + 0.21107 L-threonine + 0.047202 L-tryptophan + 0.12068 L-tyrosine + 0.025011 Undecaprenyl diphosphate + 0.090832 UTP + 0.35223 L-valine + 0.0030965 Zinc => 0.025011 Peptidoglycan polymer (n-1 subunits) + 40 ADP + 0.0030965 apoprotein + Produced biomass + 0.0030965 Cobinamide + 0.0030965 5,6-Dimethylbenzimidazole + 40 proton + 39.9969 hydrogenphosphate + 0.4846 Diphosphate